One subsystem of AGORA2 Escherichia coli 09BKT078844, a genome-scale metabolic model of Escherichia coli 09BKT078844, version 2.01: 16 reactions and 18 genes.

1. ATP:2-deoxy-5-hydroxymethylcytidine-5-diphosphate phosphotransferase
   2-Deoxy-5-hydroxymethylcytidine-5-diphosphate + ATP ⇌ 2-Deoxy-5-hydroxymethylcytidine-5-triphosphate + ADP  (cytosol)
   Genes: WP_000963837.1

2. Cytosine Deaminase, EC 3.5.4.1
   cytosine + H2O + H+ → Ammonium + uracil  (cytosol)
   Genes: BC27_RS22320 or WP_001301830.1

3. Pyrimidine-Nucleoside Phosphorylase (Uracil), EC 2.4.2.2, 2.4.2.3
   phosphate + Uridine ⇌ alpha-D-Ribose 1-phosphate + uracil  (cytosol)
   Genes: WP_000045180.1 or BC27_RS02875

4. dCTP aminohydrolase (dUMP-forming)
   dCTP + 2 H2O → dUMP + Ammonium + Diphosphate  (cytosol)
   Genes: BC27_RS11190 or WP_000553550.1

5. 5-Nucleotidase (dUMP), EC 3.1.3.5, 3.1.3.89
   dUMP + H2O → Deoxyuridine + phosphate  (cytosol)
   Genes: BC27_RS21615 or BC27_RS08455

6. Dihydropyrimidinase (5, 6-Dihydrouracil), EC 3.5.2.2
   5,6-dihydrouracil + H2O → N-carbamoyl-beta-alaninate + H+  (cytosol)
   Genes: BC27_RS01185

7. Dihydropyrimidinase (Dihydrothymine), EC 3.5.2.2
   5,6-dihydrothymine + H2O → 3-Ureidoisobutyrate + H+  (cytosol)
   Genes: BC27_RS01185

8. DUTP Diphosphatase, EC 3.6.1.-, 3.6.1.23, 3.6.1.9
   dUTP + H2O → dUMP + H+ + Diphosphate  (cytosol)
   Genes: (WP_000976070.1 or BC27_RS03990) or (WP_001301859.1 or WP_001281927.1 or BC27_RS06875)

9. 5-Methylcytosine aminohydrolase, EC 3.5.4.1
   5-Methylcytosine + H2O + H+ → Ammonium + Thymine  (cytosol)
   Genes: WP_001301830.1 or BC27_RS22320

10. Thymidine Phosphorylase, EC 2.4.2.2, 2.4.2.4
   phosphate + Thymidine ⇌ 2-Deoxy-D-ribose 1-phosphate + Thymine  (cytosol)
   Genes: WP_000477811.1 or BC27_RS24255

11. 5-Nucleotidase (UMP), EC 3.1.3.5
   H2O + UMP → phosphate + Uridine  (cytosol)
   Genes: BC27_RS21615

12. 5-Nucleotidase (dCMP), EC 3.1.3.5, 3.1.3.89
   dCMP + H2O → Deoxycytidine + phosphate  (cytosol)
   Genes: BC27_RS21615

13. Deoxycytidine Deaminase, EC 3.5.4.5
   Deoxycytidine + H2O + H+ → Deoxyuridine + Ammonium  (cytosol)
   Genes: (WP_000553550.1 or BC27_RS11190) or BC27_RS21335

14. 5-Nucleotidase (CMP), EC 3.1.3.5, 3.1.3.91
   CMP + H2O → Cytidine + phosphate  (cytosol)
   Genes: BC27_RS21615

15. Cytidine Deaminase, EC 3.5.4.5
   Cytidine + H2O + H+ → Ammonium + Uridine  (cytosol)
   Genes: (WP_000553550.1 or BC27_RS11190) or BC27_RS21335

16. 5-Nucleotidase (dTMP), EC 3.1.3.35, 3.1.3.5, 3.1.3.89
   dTMP + H2O → phosphate + Thymidine  (cytosol)
   Genes: BC27_RS21615

Subsystem: Pyrimidine catabolism